Transport, Inner Membrane in an organism or community that the file does not name (part 2 of 2)
Subsystem of iECS88_1305 (pascalaldo/bigg_models_data), a genome-scale metabolic model of an organism or community that the file does not name. It holds 331 reactions and 232 genes.
The model file names no subsystems; reactions are grouped by the subsystem or pathway that their identifiers have in BiGG, VMH, KEGG or MetaCyc, so a group may be only a fragment of its pathway.

reaction | equation | compartment | EC | gene rule | PMID
Orotate transport via proton symport (2 H) (periplasm) | 2 H+ [periplasm] + Orotate [periplasm] → 2 H+ [cytosol] + Orotate [cytosol] | several | - | ECS88_3942 | -
phosphatidate transport via ABC system (n-C12:0, periplasm) | ATP [cytosol] + H2O [cytosol] + 1,2-didodecanoyl-sn-glycerol 3-phosphate [cytosol] → ADP [cytosol] + H+ [cytosol] + 1,2-didodecanoyl-sn-glycerol 3-phosphate [periplasm] + Phosphate [cytosol] | several | - | ECS88_0942 | -
phosphatidate transport via ABC system (n-C14:0, periplasm) | ATP [cytosol] + H2O [cytosol] + 1,2-ditetradecanoyl-sn-glycerol 3-phosphate [cytosol] → ADP [cytosol] + H+ [cytosol] + 1,2-ditetradecanoyl-sn-glycerol 3-phosphate [periplasm] + Phosphate [cytosol] | several | - | ECS88_0942 | -
phosphatidate transport via ABC system (n-C14:1, periplasm) | ATP [cytosol] + H2O [cytosol] + 1,2-ditetradec-7-enoyl-sn-glycerol 3-phosphate [cytosol] → ADP [cytosol] + H+ [cytosol] + 1,2-ditetradec-7-enoyl-sn-glycerol 3-phosphate [periplasm] + Phosphate [cytosol] | several | - | ECS88_0942 | -
phosphatidate transport via ABC system (n-C16:0, periplasm) | ATP [cytosol] + H2O [cytosol] + 1,2-dihexadecanoyl-sn-glycerol 3-phosphate [cytosol] → ADP [cytosol] + H+ [cytosol] + 1,2-dihexadecanoyl-sn-glycerol 3-phosphate [periplasm] + Phosphate [cytosol] | several | - | ECS88_0942 | -
phosphatidate transport via ABC system (n-C16:1, periplasm) | ATP [cytosol] + H2O [cytosol] + 1,2-dihexadec-9-enoyl-sn-glycerol 3-phosphate [cytosol] → ADP [cytosol] + H+ [cytosol] + 1,2-dihexadec-9-enoyl-sn-glycerol 3-phosphate [periplasm] + Phosphate [cytosol] | several | - | ECS88_0942 | -
phosphatidate transport via ABC system (n-C18:0, periplasm) | ATP [cytosol] + H2O [cytosol] + 1,2-dioctadecanoyl-sn-glycerol 3-phosphate [cytosol] → ADP [cytosol] + H+ [cytosol] + 1,2-dioctadecanoyl-sn-glycerol 3-phosphate [periplasm] + Phosphate [cytosol] | several | - | ECS88_0942 | -
phosphatidate transport via ABC system (n-C18:1, periplasm) | ATP [cytosol] + H2O [cytosol] + 1,2-dioctadec-11-enoyl-sn-glycerol 3-phosphate [cytosol] → ADP [cytosol] + H+ [cytosol] + 1,2-dioctadec-11-enoyl-sn-glycerol 3-phosphate [periplasm] + Phosphate [cytosol] | several | - | ECS88_0942 | -
phenylacetaldehyde reversible transport via proton symport (periplasm) | H+ [periplasm] + Phenylacetaldehyde [periplasm] ⇌ H+ [cytosol] + Phenylacetaldehyde [cytosol] | several | - | - | -
phosphatidylethanolamine transport via ABC system (n-C12:0, periplasm) | ATP [cytosol] + H2O [cytosol] + phosphatidylethanolamine (didodecanoyl, n-C12:0) [cytosol] → ADP [cytosol] + H+ [cytosol] + phosphatidylethanolamine (didodecanoyl, n-C12:0) [periplasm] + Phosphate [cytosol] | several | - | ECS88_0942 | -
phosphatidylethanolamine transport via ABC system (n-C14:0, periplasm) | ATP [cytosol] + H2O [cytosol] + phosphatidylethanolamine (ditetradecanoyl, n-C14:0) [cytosol] → ADP [cytosol] + H+ [cytosol] + phosphatidylethanolamine (ditetradecanoyl, n-C14:0) [periplasm] + Phosphate [cytosol] | several | - | ECS88_0942 | -
phosphatidylethanolamine transport via ABC system (n-C14:1, periplasm) | ATP [cytosol] + H2O [cytosol] + phosphatidylethanolamine (ditetradec-7-enoyl, n-C14:1) [cytosol] → ADP [cytosol] + H+ [cytosol] + phosphatidylethanolamine (ditetradec-7-enoyl, n-C14:1) [periplasm] + Phosphate [cytosol] | several | - | ECS88_0942 | -
phosphatidylethanolamine transport via ABC system (n-C16:0, periplasm) | ATP [cytosol] + H2O [cytosol] + phosphatidylethanolamine (dihexadecanoyl, n-C16:0) [cytosol] → ADP [cytosol] + H+ [cytosol] + phosphatidylethanolamine (dihexadecanoyl, n-C16:0) [periplasm] + Phosphate [cytosol] | several | - | ECS88_0942 | -
phosphatidylethanolamine transport via ABC system (n-C16:1, periplasm) | ATP [cytosol] + H2O [cytosol] + phosphatidylethanolamine (dihexadec-9enoyl, n-C16:1) [cytosol] → ADP [cytosol] + H+ [cytosol] + phosphatidylethanolamine (dihexadec-9enoyl, n-C16:1) [periplasm] + Phosphate [cytosol] | several | - | ECS88_0942 | -
phosphatidylethanolamine transport via ABC system (n-C18:0, periplasm) | ATP [cytosol] + H2O [cytosol] + phosphatidylethanolamine (dioctadecanoyl, n-C18:0) [cytosol] → ADP [cytosol] + H+ [cytosol] + phosphatidylethanolamine (dioctadecanoyl, n-C18:0) [periplasm] + Phosphate [cytosol] | several | - | ECS88_0942 | -
phosphatidylethanolamine transport via ABC system (n-C18:1, periplasm) | ATP [cytosol] + H2O [cytosol] + phosphatidylethanolamine (dioctadec-11-enoyl, n-C18:1) [cytosol] → ADP [cytosol] + H+ [cytosol] + phosphatidylethanolamine (dioctadec-11-enoyl, n-C18:1) [periplasm] + Phosphate [cytosol] | several | - | ECS88_0942 | -
phosphatidylglycerol transport via ABC system (n-C12:0, periplasm) | ATP [cytosol] + H2O [cytosol] + Phosphatidylglycerol (didodecanoyl, n-C12:0) [cytosol] → ADP [cytosol] + H+ [cytosol] + Phosphatidylglycerol (didodecanoyl, n-C12:0) [periplasm] + Phosphate [cytosol] | several | - | ECS88_0942 | -
phosphatidylglycerol transport via ABC system (n-C14:0, periplasm) | ATP [cytosol] + H2O [cytosol] + Phosphatidylglycerol (ditetradecanoyl, n-C14:0) [cytosol] → ADP [cytosol] + H+ [cytosol] + Phosphatidylglycerol (ditetradecanoyl, n-C14:0) [periplasm] + Phosphate [cytosol] | several | - | ECS88_0942 | -
phosphatidylglycerol transport via ABC system (n-C14:1, periplasm) | ATP [cytosol] + H2O [cytosol] + Phosphatidylglycerol (ditetradec-7-enoyl, n-C14:1) [cytosol] → ADP [cytosol] + H+ [cytosol] + Phosphatidylglycerol (ditetradec-7-enoyl, n-C14:1) [periplasm] + Phosphate [cytosol] | several | - | ECS88_0942 | -
phosphatidylglycerol transport via ABC system (n-C16:0, periplasm) | ATP [cytosol] + H2O [cytosol] + Phosphatidylglycerol (dihexadecanoyl, n-C16:0) [cytosol] → ADP [cytosol] + H+ [cytosol] + Phosphatidylglycerol (dihexadecanoyl, n-C16:0) [periplasm] + Phosphate [cytosol] | several | - | ECS88_0942 | -
phosphatidylglycerol transport via ABC system (n-C16:1, periplasm) | ATP [cytosol] + H2O [cytosol] + Phosphatidylglycerol (dihexadec-9-enoyl, n-C16:1) [cytosol] → ADP [cytosol] + H+ [cytosol] + Phosphatidylglycerol (dihexadec-9-enoyl, n-C16:1) [periplasm] + Phosphate [cytosol] | several | - | ECS88_0942 | -
phosphatidylglycerol transport via ABC system (n-C18:0, periplasm) | ATP [cytosol] + H2O [cytosol] + Phosphatidylglycerol (dioctadecanoyl, n-C18:0) [cytosol] → ADP [cytosol] + H+ [cytosol] + Phosphatidylglycerol (dioctadecanoyl, n-C18:0) [periplasm] + Phosphate [cytosol] | several | - | ECS88_0942 | -
phosphatidylglycerol transport via ABC system (n-C18:1, periplasm) | ATP [cytosol] + H2O [cytosol] + Phosphatidylglycerol (dioctadec-11-enoyl, n-C18:1) [cytosol] → ADP [cytosol] + H+ [cytosol] + Phosphatidylglycerol (dioctadec-11-enoyl, n-C18:1) [periplasm] + Phosphate [cytosol] | several | - | ECS88_0942 | -
phosphatidylglycerophosphate transport via ABC system (n-C12:0, periplasm) | ATP [cytosol] + H2O [cytosol] + Phosphatidylglycerophosphate (didodecanoyl, n-C12:0) [cytosol] → ADP [cytosol] + H+ [cytosol] + Phosphatidylglycerophosphate (didodecanoyl, n-C12:0) [periplasm] + Phosphate [cytosol] | several | - | ECS88_0942 | -
phosphatidylglycerophosphate transport via ABC system (n-C14:0, periplasm) | ATP [cytosol] + H2O [cytosol] + Phosphatidylglycerophosphate (ditetradecanoyl, n-C14:0) [cytosol] → ADP [cytosol] + H+ [cytosol] + Phosphatidylglycerophosphate (ditetradecanoyl, n-C14:0) [periplasm] + Phosphate [cytosol] | several | - | ECS88_0942 | -
phosphatidylglycerophosphate transport via ABC system (n-C14:1, periplasm) | ATP [cytosol] + H2O [cytosol] + Phosphatidylglycerophosphate (ditetradec-7-enoyl, n-C14:1) [cytosol] → ADP [cytosol] + H+ [cytosol] + Phosphatidylglycerophosphate (ditetradec-7-enoyl, n-C14:1) [periplasm] + Phosphate [cytosol] | several | - | ECS88_0942 | -
phosphatidylglycerophosphate transport via ABC system (n-C16:0, periplasm) | ATP [cytosol] + H2O [cytosol] + Phosphatidylglycerophosphate (dihexadecanoyl, n-C16:0) [cytosol] → ADP [cytosol] + H+ [cytosol] + Phosphatidylglycerophosphate (dihexadecanoyl, n-C16:0) [periplasm] + Phosphate [cytosol] | several | - | ECS88_0942 | -
phosphatidylglycerophosphate transport via ABC system (n-C16:1, periplasm) | ATP [cytosol] + H2O [cytosol] + Phosphatidylglycerophosphate (dihexadec-9-enoyl, n-C16:1) [cytosol] → ADP [cytosol] + H+ [cytosol] + Phosphatidylglycerophosphate (dihexadec-9-enoyl, n-C16:1) [periplasm] + Phosphate [cytosol] | several | - | ECS88_0942 | -
phosphatidylglycerophosphate transport via ABC system (n-C18:0, periplasm) | ATP [cytosol] + H2O [cytosol] + Phosphatidylglycerophosphate (dioctadecanoyl, n-C18:0) [cytosol] → ADP [cytosol] + H+ [cytosol] + Phosphatidylglycerophosphate (dioctadecanoyl, n-C18:0) [periplasm] + Phosphate [cytosol] | several | - | ECS88_0942 | -
phosphatidylglycerophosphate transport via ABC system (n-C18:1, periplasm) | ATP [cytosol] + H2O [cytosol] + Phosphatidylglycerophosphate (dioctadec-11-enoyl, n-C18:1) [cytosol] → ADP [cytosol] + H+ [cytosol] + Phosphatidylglycerophosphate (dioctadec-11-enoyl, n-C18:1) [periplasm] + Phosphate [cytosol] | several | - | ECS88_0942 | -
protoheme transport via ABC system (periplasm) | ATP [cytosol] + H2O [cytosol] + Protoheme [cytosol] → ADP [cytosol] + H+ [cytosol] + Protoheme [periplasm] + Phosphate [cytosol] | several | 3.6.3.41 | ECS88_2348 and ECS88_2347 and ECS88_2346 and ECS88_2345 and ECS88_2344 | -
L-phenylalanine reversible transport via proton symport (periplasm) | H+ [periplasm] + L-Phenylalanine [periplasm] ⇌ H+ [cytosol] + L-Phenylalanine [cytosol] | several | - | ECS88_1565 or ECS88_0114 or ECS88_0613 | -
Pantothenate sodium symporter (periplasm) | Sodium [periplasm] + (R)-Pantothenate [periplasm] → Sodium [cytosol] + (R)-Pantothenate [cytosol] | several | - | ECS88_3643 | -
propanal transport via channel (periplasm) | Propanal [cytosol] ⇌ Propanal [periplasm] | several | - | - | -
Na+/Propionate symporter (periplasm) | Sodium [periplasm] + Propionate (n-C3:0) [periplasm] → Sodium [cytosol] + Propionate (n-C3:0) [cytosol] | several | - | ECS88_1032 | -
3-phenylpropionate transport via proton symport, reversible (periplasm) | H+ [periplasm] + Phenylpropanoate [periplasm] ⇌ H+ [cytosol] + Phenylpropanoate [cytosol] | several | - | ECS88_2712 | -
L-Prolinylglycine (Pro-Gly) transport via ABC system (periplasm) | ATP [cytosol] + H2O [cytosol] + L-Prolinylglycine [periplasm] → ADP [cytosol] + H+ [cytosol] + Phosphate [cytosol] + L-Prolinylglycine [cytosol] | several | - | ECS88_3964 and ECS88_3963 and ECS88_3962 and ECS88_3961 and ECS88_3960 | -
L-proline transport via ABC system (periplasm) | ATP [cytosol] + H2O [cytosol] + L-Proline [periplasm] → ADP [cytosol] + H+ [cytosol] + Phosphate [cytosol] + L-Proline [cytosol] | several | - | ECS88_2943 and ECS88_2944 and ECS88_2945 | -
L-proline reversible transport via proton symport (periplasm) | H+ [periplasm] + L-Proline [periplasm] ⇌ H+ [cytosol] + L-Proline [cytosol] | several | - | ECS88_4612 | -
Na+/Proline-L symporter (periplasm) | Sodium [periplasm] + L-Proline [periplasm] → Sodium [cytosol] + L-Proline [cytosol] | several | - | ECS88_1032 | -
putrescine transport via ABC system (periplasm) | ATP [cytosol] + H2O [cytosol] + Putrescine [periplasm] → ADP [cytosol] + H+ [cytosol] + Phosphate [cytosol] + Putrescine [cytosol] | several | 3.6.3.31 | (ECS88_0871 and ECS88_0872 and ECS88_0873 and ECS88_0874) or (ECS88_1140 and ECS88_1139 and ECS88_1138 and ECS88_1137) or (ECS88_1533 and ECS88_1534 and ECS88_1536 and ECS88_1537) | -
putrescine/ornithine antiporter (periplasm) | Ornithine [cytosol] + Putrescine [periplasm] ⇌ Ornithine [periplasm] + Putrescine [cytosol] | several | - | ECS88_0726 | -
arginine/ornithine antiporter (periplasm) | L-Arginine [periplasm] + Ornithine [cytosol] ⇌ L-Arginine [cytosol] + Ornithine [periplasm] | several | - | ECS88_1650 | -
Arginine/agmatine antiport (periplasm) | Agmatine [cytosol] + L-Arginine [periplasm] ⇌ Agmatine [periplasm] + L-Arginine [cytosol] | several | - | ECS88_4617 | -
L-arginine transport out via proton antiport (cytoplasm to periplasm) | L-Arginine [cytosol] + H+ [periplasm] → L-Arginine [periplasm] + H+ [cytosol] | several | - | ECS88_3199 | -
L-arginine transport via ABC system (periplasm) | L-Arginine [periplasm] + ATP [cytosol] + H2O [cytosol] → ADP [cytosol] + L-Arginine [cytosol] + H+ [cytosol] + Phosphate [cytosol] | several | 3.6.3.21 | (ECS88_2457 and ECS88_2454 and ECS88_2453 and ECS88_2455) or (ECS88_0881 and ECS88_0877 and ECS88_0879 and ECS88_0882 and ECS88_0880) | -
ornithine transport via ABC system (periplasm) | ATP [cytosol] + H2O [cytosol] + Ornithine [periplasm] → ADP [cytosol] + H+ [cytosol] + Ornithine [cytosol] + Phosphate [cytosol] | several | 3.6.3.21 | ECS88_2457 and ECS88_2454 and ECS88_2453 and ECS88_2455 | -
putrescine transport in via proton symport | H+ [periplasm] + Putrescine [periplasm] → H+ [cytosol] + Putrescine [cytosol] | several | - | ECS88_0726 | -
pyridoxamine import | Pyridoxamine [periplasm] → Pyridoxamine [cytosol] | several | - | - | -
pyridoxine import | Pyridoxine [periplasm] → Pyridoxine [cytosol] | several | - | - | -
pyridoxal import | Pyridoxal [periplasm] → Pyridoxal [cytosol] | several | - | - | -
pyruvate reversible transport via proton symport (periplasm) | H+ [periplasm] + Pyruvate [periplasm] ⇌ H+ [cytosol] + Pyruvate [cytosol] | several | - | - | -
Quinate transport (periplasm) | Quinate [periplasm] ⇌ Quinate [cytosol] | several | - | - | -
D-ribose transport via ABC system (periplasm) | ATP [cytosol] + H2O [cytosol] + D-Ribose [periplasm] → ADP [cytosol] + H+ [cytosol] + Phosphate [cytosol] + D-Ribose [cytosol] | several | 3.6.3.17 | (ECS88_4821 and ECS88_4818 and ECS88_4819 and ECS88_4820) or (ECS88_4171 and ECS88_4173 and ECS88_4172 and ECS88_4170) | -
L-rhamnose transport via proton symport (periplasm) | H+ [periplasm] + L-Rhamnose [periplasm] → H+ [cytosol] + L-Rhamnose [cytosol] | several | - | ECS88_4357 | -
L-serine reversible transport via proton symport (periplasm) | H+ [periplasm] + L-Serine [periplasm] ⇌ H+ [cytosol] + L-Serine [cytosol] | several | - | ECS88_3065 or ECS88_3509 | -
L-serine via sodium symport (periplasm) | Sodium [periplasm] + L-Serine [periplasm] → Sodium [cytosol] + L-Serine [cytosol] | several | - | ECS88_3485 | -
shikimate transport in via proton symport (periplasm) | H+ [periplasm] + Shikimate [periplasm] → H+ [cytosol] + Shikimate [cytosol] | several | - | ECS88_2049 | -
sulfoacetate transport via ABC system (periplasm) | ATP [cytosol] + H2O [cytosol] + sulfoacetate [periplasm] → ADP [cytosol] + H+ [cytosol] + Phosphate [cytosol] + sulfoacetate [cytosol] | several | - | ECS88_0964 and ECS88_0961 and ECS88_0962 | -
D-tartrate transport via proton symport (3 H) (periplasm) | 3 H+ [periplasm] + D-tartrate [periplasm] → 3 H+ [cytosol] + D-tartrate [cytosol] | several | - | ECS88_4624 | -
taurine transport via ABC system (periplasm) | ATP [cytosol] + H2O [cytosol] + Taurine [periplasm] → ADP [cytosol] + H+ [cytosol] + Phosphate [cytosol] + Taurine [cytosol] | several | 3.6.3.36 | ECS88_0362 and ECS88_0363 and ECS88_0364 | -
thiol:disulfide reductase (DsbC) | protein disulfide isomerase II (oxidized) [periplasm] + fused thiol:disulfide interchange protein (reduced) [cytosol] → protein disulfide isomerase II (reduced) [periplasm] + fused thiol:disulfide interchange protein (oxidized) [cytosol] | several | - | ECS88_3173 and ECS88_4722 | -
thiol:disulfide reductase (DsbG) | fused thiol:disulfide interchange protein (reduced) [cytosol] + periplasmic disulfide isomerase/thiol-disulphide oxidase (oxidized) [periplasm] → fused thiol:disulfide interchange protein (oxidized) [cytosol] + periplasmic disulfide isomerase/thiol-disulphide oxidase (reduced) [periplasm] | several | - | ECS88_4722 and ECS88_0645 | -
thymidine transport in via proton symport (periplasm) | H+ [periplasm] + Thymidine [periplasm] → H+ [cytosol] + Thymidine [cytosol] | several | - | ECS88_2587 or ECS88_3247 | -
thiamine transport via ABC system (periplasm) | ATP [cytosol] + H2O [cytosol] + Thiamin [periplasm] → ADP [cytosol] + H+ [cytosol] + Phosphate [cytosol] + Thiamin [cytosol] | several | - | ECS88_0073 and ECS88_0072 and ECS88_0071 | -
thymine transport out via proton antiport (periplasm) | H+ [periplasm] + Thymine [cytosol] → H+ [cytosol] + Thymine [periplasm] | several | - | - | -
L-tryptophan reversible transport via proton symport (periplasm) | H+ [periplasm] + L-Tryptophan [periplasm] ⇌ H+ [cytosol] + L-Tryptophan [cytosol] | several | - | ECS88_3545 or ECS88_4132 or ECS88_1565 or ECS88_0114 | -
L-tyrosine reversible transport via proton symport (periplasm) | H+ [periplasm] + L-Tyrosine [periplasm] ⇌ H+ [cytosol] + L-Tyrosine [cytosol] | several | - | ECS88_1565 or ECS88_1963 or ECS88_0114 or ECS88_0613 | -
uracil transport in via proton symport (periplasm) | H+ [periplasm] + Uracil [periplasm] → H+ [cytosol] + Uracil [cytosol] | several | - | ECS88_2668 | -
Urea transport via facilitate diffusion (periplasm) | Urea [periplasm] ⇌ Urea [cytosol] | several | - | ECS88_4377 | -
uridine transport in via proton symport (periplasm) | H+ [periplasm] + Uridine [periplasm] → H+ [cytosol] + Uridine [cytosol] | several | - | ECS88_2587 or ECS88_3247 | -
L-valine transport via ABC system (periplasm) | ATP [cytosol] + H2O [cytosol] + L-Valine [periplasm] → ADP [cytosol] + H+ [cytosol] + Phosphate [cytosol] + L-Valine [cytosol] | several | - | ECS88_3851 and ECS88_3852 and ECS88_3854 and ECS88_3857 and ECS88_3853 | -
L-valine reversible transport via proton symport (periplasm) | H+ [periplasm] + L-Valine [periplasm] ⇌ H+ [cytosol] + L-Valine [cytosol] | several | - | ECS88_0396 or (ECS88_2948 and ECS88_2947) | -
xanthine transport in via proton symport (periplasm) | H+ [periplasm] + Xanthine [periplasm] → H+ [cytosol] + Xanthine [cytosol] | several | - | ECS88_4070 or ECS88_3161 | -
xanthine reversible transport (periplasm) | Xanthine [periplasm] ⇌ Xanthine [cytosol] | several | - | - | -
Xanthosine transport via proton symport (periplasm) | H+ [periplasm] + Xanthosine [periplasm] ⇌ H+ [cytosol] + Xanthosine [cytosol] | several | - | ECS88_2595 | -
L-xylulose transport in via proton symport (periplasm) | H+ [periplasm] + L-Xylulose [periplasm] → H+ [cytosol] + L-Xylulose [cytosol] | several | - | ECS88_3997 and ECS88_3998 and ECS88_3999 | -
D-xylose transport via ABC system (periplasm) | ATP [cytosol] + H2O [cytosol] + D-Xylose [periplasm] → ADP [cytosol] + H+ [cytosol] + Phosphate [cytosol] + D-Xylose [cytosol] | several | - | ECS88_3984 and ECS88_3985 and ECS88_3986 | -
Tartrate facilitated transport periplasm | L-tartrate [periplasm] ⇌ L-tartrate [cytosol] | several | - | - | -
Tartrate/succinate antiporter (periplasm) | Succinate [cytosol] + L-tartrate [periplasm] ⇌ Succinate [periplasm] + L-tartrate [cytosol] | several | - | ECS88_3461 | -
succinate transport via proton symport (2 H) (periplasm) | 2 H+ [periplasm] + Succinate [periplasm] → 2 H+ [cytosol] + Succinate [cytosol] | several | - | ECS88_3942 | -
Citrate transport via succinate antiport (periplasm) | Citrate [periplasm] + Succinate [cytosol] → Citrate [cytosol] + Succinate [periplasm] | several | - | ECS88_0653 | -
citrate transport out via proton antiport (periplasm) | Citrate [cytosol] + H+ [periplasm] → Citrate [periplasm] + H+ [cytosol] | several | - | - | -
Succintate transport via proton symport (3 H) (periplasm) | 3 H+ [periplasm] + Succinate [periplasm] → 3 H+ [cytosol] + Succinate [cytosol] | several | - | ECS88_4624 or ECS88_4724 | -
succinate:aspartate antiporter (periplasm) | L-Aspartate [periplasm] + Succinate [cytosol] → L-Aspartate [cytosol] + Succinate [periplasm] | several | - | ECS88_4724 or ECS88_4624 or ECS88_0662 | - Closed in the default model.
succinate transport out via proton antiport (periplasm) | H+ [periplasm] + Succinate [cytosol] → H+ [cytosol] + Succinate [periplasm] | several | - | - | -
succinate:fumarate antiporter (periplasm) | Fumarate [periplasm] + Succinate [cytosol] → Fumarate [cytosol] + Succinate [periplasm] | several | - | ECS88_4624 or ECS88_0662 or ECS88_4724 | - Closed in the default model.
succinate:malate antiporter (periplasm) | L-Malate [periplasm] + Succinate [cytosol] → L-Malate [cytosol] + Succinate [periplasm] | several | - | ECS88_4724 or ECS88_4624 or ECS88_0662 | - Closed in the default model.
L-malate transport out via proton antiport (periplasm) | H+ [periplasm] + L-Malate [cytosol] → H+ [cytosol] + L-Malate [periplasm] | several | - | - | -
Malate transport via proton symport (2 H) (periplasm) | 2 H+ [periplasm] + L-Malate [periplasm] → 2 H+ [cytosol] + L-Malate [cytosol] | several | - | ECS88_3942 | -
Malate transport via proton symport (3 H) (periplasm) | 3 H+ [periplasm] + L-Malate [periplasm] → 3 H+ [cytosol] + L-Malate [cytosol] | several | - | ECS88_4624 or ECS88_4724 | -
succinate:D-tartrate antiporter (periplasm) | Succinate [cytosol] + D-tartrate [periplasm] → Succinate [periplasm] + D-tartrate [cytosol] | several | - | ECS88_4624 | - Closed in the default model.
Phosphoenolpyruvate phosphate antiporter periplasm | Phosphoenolpyruvate [periplasm] + Phosphate [cytosol] → Phosphoenolpyruvate [cytosol] + Phosphate [periplasm] | several | - | ECS88_3277 | -
N-Acetyl-D-glucosamine transport via PEP:Pyr PTS  (periplasm) | N-Acetyl-D-glucosamine [periplasm] + Phosphoenolpyruvate [cytosol] → N-Acetyl-D-glucosamine 6-phosphate [cytosol] + Pyruvate [cytosol] | several | - | (ECS88_2607 and ECS88_1115 and ECS88_2605 and ECS88_2606) or (ECS88_0704 and ECS88_2605 and ECS88_2606) | -
N-acetyl-D-mannosamine transport via PTS  (periplasm) | N-Acetyl-D-mannosamine [periplasm] + Phosphoenolpyruvate [cytosol] → N-Acetyl-D-mannosamine 6-phosphate [cytosol] + Pyruvate [cytosol] | several | - | ECS88_1869 and ECS88_1870 and ECS88_1871 and ECS88_2605 and ECS88_2606 | -
N-acetylmuramate transport via PEP:Pyr PTS (periplasm) | N-Acetylmuramate [periplasm] + Phosphoenolpyruvate [cytosol] → N-acetylmuramate 6-phosphate [cytosol] + Pyruvate [cytosol] | several | - | ECS88_2607 and ECS88_2617 and ECS88_2605 and ECS88_2606 | -
arbutin transport via PEP:Pyr PTS (periplasm) | Arbutin [periplasm] + Phosphoenolpyruvate [cytosol] → Arbutin 6-phosphate [cytosol] + Pyruvate [cytosol] | several | - | (ECS88_4144 and ECS88_2605 and ECS88_2606) or (ECS88_2978 and ECS88_2605 and ECS88_2606) | -
L-ascorbate transport via PEP:Pyr PTS (periplasm) | L-Ascorbate [periplasm] + Phosphoenolpyruvate [cytosol] → L-ascorbate-6-phosphate [cytosol] + Pyruvate [cytosol] | several | - | ECS88_2605 and ECS88_2606 and ECS88_4781 and ECS88_4780 and ECS88_4779 | -
chitobiose transport via PEP:Pyr PTS (periplasm) | N,N'-diacetylchitobiose [periplasm] + Phosphoenolpyruvate [cytosol] → diacetylchitobiose-6-phosphate [cytosol] + Pyruvate [cytosol] | several | - | ECS88_2606 | -
Fructose transport via PEP:Pyr PTS (f6p generating) (periplasm) | D-Fructose [periplasm] + Phosphoenolpyruvate [cytosol] → D-Fructose 6-phosphate [cytosol] + Pyruvate [cytosol] | several | - | ECS88_1869 and ECS88_1870 and ECS88_1871 and ECS88_2605 and ECS88_2606 | -
D-fructose transport via PEP:Pyr PTS (periplasm) | D-Fructose [periplasm] + Phosphoenolpyruvate [cytosol] → D-Fructose 1-phosphate [cytosol] + Pyruvate [cytosol] | several | - | ECS88_2315 and ECS88_2317 and ECS88_2605 and ECS88_2606 | -
Galactitol transport via PEP:Pyr PTS (periplasm) | Galactitol [periplasm] + Phosphoenolpyruvate [cytosol] → Galactitol 1-phosphate [cytosol] + Pyruvate [cytosol] | several | - | ECS88_2236 and ECS88_2235 and ECS88_2234 and ECS88_2605 and ECS88_2606 | -
D-glucosamine transport via PEP:Pyr PTS (periplasm) | D-Glucosamine [periplasm] + Phosphoenolpyruvate [cytosol] → D-Glucosamine 6-phosphate [cytosol] + Pyruvate [cytosol] | several | - | ECS88_1869 and ECS88_1870 and ECS88_1871 and ECS88_2605 and ECS88_2606 | -
D-glucose transport via PEP:Pyr PTS (periplasm) | D-Glucose [periplasm] + Phosphoenolpyruvate [cytosol] → D-Glucose 6-phosphate [cytosol] + Pyruvate [cytosol] | several | - | (ECS88_2607 and ECS88_1668 and ECS88_2605 and ECS88_2606) or (ECS88_2607 and ECS88_1115 and ECS88_2605 and ECS88_2606) or (ECS88_1869 and ECS88_1870 and ECS88_1871 and ECS88_2605 and ECS88_2606) | -
maltose transport via PEP:Pyr PTS (periplasm) | Maltose [periplasm] + Phosphoenolpyruvate [cytosol] → Maltose 6'-phosphate [cytosol] + Pyruvate [cytosol] | several | - | ECS88_2607 and ECS88_1668 and ECS88_2605 and ECS88_2606 | -
D-mannose transport via PEP:Pyr PTS (periplasm) | D-Mannose [periplasm] + Phosphoenolpyruvate [cytosol] → D-Mannose 6-phosphate [cytosol] + Pyruvate [cytosol] | several | - | ECS88_1869 and ECS88_1870 and ECS88_1871 and ECS88_2605 and ECS88_2606 | -
mannitol transport via PEP:Pyr PTS (periplasm) | D-Mannitol [periplasm] + Phosphoenolpyruvate [cytosol] → D-Mannitol 1-phosphate [cytosol] + Pyruvate [cytosol] | several | - | ECS88_4012 and ECS88_2605 and ECS88_2606 | -
D-sorbitol transport via PEP:Pyr PTS (periplasm) | Phosphoenolpyruvate [cytosol] + D-Sorbitol [periplasm] → Pyruvate [cytosol] + D-Sorbitol 6-phosphate [cytosol] | several | - | ECS88_2605 and ECS88_2606 and ECS88_2965 and ECS88_2967 and ECS88_2966 | -
sucrose transport via PEP:Pyr  (periplasm) | Phosphoenolpyruvate [cytosol] + Sucrose [periplasm] → Pyruvate [cytosol] + Sucrose 6-phosphate [cytosol] | several | - | ECS88_2607 and ECS88_2617 and ECS88_2605 and ECS88_2606 | -
trehalose transport via PEP:Pyr PTS (periplasm) | Phosphoenolpyruvate [cytosol] + Trehalose [periplasm] → Pyruvate [cytosol] + alpha,alpha'-Trehalose 6-phosphate [cytosol] | several | 2.7.1.69 | ECS88_2607 and ECS88_2605 and ECS88_2606 and ECS88_4830 | -
2-O-alpha-mannosyl-D-glycerate transport via PEP:Pyr PTS (periplasm) | 2(alpha-D-Mannosyl)-D-glycerate [periplasm] + Phosphoenolpyruvate [cytosol] → 2(alpha-D-Mannosyl-6-phosphate)-D-glycerate [cytosol] + Pyruvate [cytosol] | several | - | - | -
cellobiose transport via PEPPyr periplasm | Cellobiose [periplasm] + Phosphoenolpyruvate [cytosol] → Cellobiose 6 phosphate [cytosol] + Pyruvate [cytosol] | several | - | ECS88_1611 and ECS88_1612 and ECS88_1613 | -
Salicin transport via PEPPyr periplasm | Phosphoenolpyruvate [cytosol] + Salicin [periplasm] → Pyruvate [cytosol] + Salicin 6 phosphate [cytosol] | several | - | ECS88_1611 and ECS88_1612 and ECS88_1613 | -
N-Acetyl-D-galactosamine transport via PEP:Pyr PTS  (periplasm) | N-Acetyl-D-galactosamine [periplasm] + Phosphoenolpyruvate [cytosol] → N Acetyl D galactosamine 6 phosphate [cytosol] + Pyruvate [cytosol] | several | - | ECS88_3519 and ECS88_3520 and ECS88_3521 and ECS88_3522 and ECS88_3523 | -
Aminoimidazole riboside facilitated transport periplasm | Aminoimidazole-riboside [periplasm] ⇌ Aminoimidazole-riboside [cytosol] | several | - | - | -
D Glycerate 2 phosphate phosphate antiporter periplasm | D-Glycerate-2-phosphate [periplasm] + Phosphate [cytosol] → D-Glycerate 2-phosphate [cytosol] + Phosphate [periplasm] | several | - | ECS88_3277 | -
L cystine uptake via ABC system periplasm | ATP [cytosol] + L-Cystine [periplasm] + H2O [cytosol] → ADP [cytosol] + L-Cystine [cytosol] + H+ [cytosol] + Phosphate [cytosol] | several | 3.6.3.21 | - | -
4-hydroxy-L-threonine transport | 4-Hydroxy-L-threonine [periplasm] + H+ [periplasm] ⇌ 4-Hydroxy-L-threonine [cytosol] + H+ [cytosol] | several | - | ECS88_3509 | -
1-deoxy-d-xyluose transport | 1-deoxy-D-xylulose [periplasm] + H+ [periplasm] → 1-deoxy-D-xylulose [cytosol] + H+ [cytosol] | several | - | - | -
3 Phospho D glycerate phosphate antiporter periplasm | 3-Phospho-D-glycerate [periplasm] + Phosphate [cytosol] → 3-Phospho-D-glycerate [cytosol] + Phosphate [periplasm] | several | - | ECS88_3277 | -
Oxaloacetate transport via proton symport 2 H  periplasm | 2 H+ [periplasm] + Oxaloacetate [periplasm] → 2 H+ [cytosol] + Oxaloacetate [cytosol] | several | - | ECS88_3942 | -
4 hydroxyphenylacetate transport in via proton symport periplasm | 4-Hydroxyphenylacetate [periplasm] + H+ [periplasm] → 4-Hydroxyphenylacetate [cytosol] + H+ [cytosol] | several | - | rhmT | -
Cyanate transport via proton symport (periplasm) | Cyanate [periplasm] + H+ [periplasm] → Cyanate [cytosol] + H+ [cytosol] | several | - | - | -
S-methylmethionine permease (periplasm) | H+ [periplasm] + S-Methyl-L-methionine [periplasm] → H+ [cytosol] + S-Methyl-L-methionine [cytosol] | several | - | - | -
5-Dehydro-D-gluconate transport via proton symport; reversible (periplasm) | 5-Dehydro-D-gluconate [periplasm] + H+ [periplasm] ⇌ 5-Dehydro-D-gluconate [cytosol] + H+ [cytosol] | several | - | - | -
psicoselysine transport via proton symport (periplasm) | H+ [periplasm] + psicoselysine [periplasm] → H+ [cytosol] + psicoselysine [cytosol] | several | - | - | -
L-idonate transport via proton symport; reversible (periplasm) | H+ [periplasm] + L-Idonate [periplasm] ⇌ H+ [cytosol] + L-Idonate [cytosol] | several | 3.6.3 | - | -
3-(3-hydroxyphenyl)propionate transport via proton symport; reversible (periplasm) | 3-(3-hydroxy-phenyl)propionate [periplasm] + H+ [periplasm] ⇌ 3-(3-hydroxy-phenyl)propionate [cytosol] + H+ [cytosol] | several | - | - | -
3-hydroxycinnamic acid transport via proton symport; reversible (periplasm) | 3-hydroxycinnamic acid [periplasm] + H+ [periplasm] ⇌ 3-hydroxycinnamic acid [cytosol] + H+ [cytosol] | several | - | - | -
L-arabinose transport via ABC system (periplasm) | L-Arabinose [periplasm] + ATP [cytosol] + H2O [cytosol] → ADP [cytosol] + L-Arabinose [cytosol] + H+ [cytosol] + Phosphate [cytosol] | several | 3.6.3.17 | ECS88_1956 and ECS88_1955 and ECS88_1954 | -
L-arabinose transport via proton symport (periplasm) | L-Arabinose [periplasm] + H+ [periplasm] ⇌ L-Arabinose [cytosol] + H+ [cytosol] | several | - | ECS88_3138 | -
L-arabinose transport via proton antiport (periplasm) | L-Arabinose [cytosol] + H+ [periplasm] → L-Arabinose [periplasm] + H+ [cytosol] | several | - | ECS88_1604 | -
Lysine/Cadaverine antiporter (periplasm) | 1,5-Diaminopentane [cytosol] + H+ [periplasm] + L-Lysine [periplasm] → 1,5-Diaminopentane [periplasm] + H+ [cytosol] + L-Lysine [cytosol] | several | - | ECS88_4636 | -
L-lysine transport out via proton antiport (cytoplasm to periplasm) | H+ [periplasm] + L-Lysine [cytosol] → H+ [cytosol] + L-Lysine [periplasm] | several | - | ECS88_3199 | -
L-lysine transport via ABC system (periplasm) | ATP [cytosol] + H2O [cytosol] + L-Lysine [periplasm] → ADP [cytosol] + H+ [cytosol] + L-Lysine [cytosol] + Phosphate [cytosol] | several | 3.6.3.21 | ECS88_2457 and ECS88_2454 and ECS88_2453 and ECS88_2455 | -
L-lysine transport in via proton symport (periplasm) | H+ [periplasm] + L-Lysine [periplasm] → H+ [cytosol] + L-Lysine [cytosol] | several | - | ECS88_2304 | -
D-carnitine transport via ABC system (periplasm) | ATP [cytosol] + D-Carnitine [periplasm] + H2O [cytosol] → ADP [cytosol] + D-Carnitine [cytosol] + H+ [cytosol] + Phosphate [cytosol] | several | - | ECS88_2943 and ECS88_2944 and ECS88_2945 | -
D-carnitine outward transport (H+ antiport) | D-Carnitine [periplasm] + H+ [periplasm] ⇌ D-Carnitine [cytosol] + H+ [cytosol] | several | - | ECS88_4612 | -
L-carnitine/D-carnitine antiporter (periplasm) | D-Carnitine [cytosol] + L-Carnitine [periplasm] → D-Carnitine [periplasm] + L-Carnitine [cytosol] | several | - | ECS88_0043 | -
L-cysteine export via ABC system (cytoplasm to periplasm) | ATP [cytosol] + L-Cysteine [cytosol] + H2O [cytosol] → ADP [cytosol] + L-Cysteine [periplasm] + H+ [cytosol] + Phosphate [cytosol] | several | 3.6.3.21 | ECS88_0915 and ECS88_0916 | -
L-cysteine uptake via ABC system (periplasm) | ATP [cytosol] + L-Cysteine [periplasm] + H2O [cytosol] → ADP [cytosol] + L-Cysteine [cytosol] + H+ [cytosol] + Phosphate [cytosol] | several | 3.6.3.21 | - | -
L-cysteine export via facilitated transport | L-Cysteine [cytosol] → L-Cysteine [periplasm] | several | - | ECS88_2752 or ECS88_1615 | -
formate transport via proton symport (uptake only, periplasm) | Formate [periplasm] + H+ [periplasm] → Formate [cytosol] + H+ [cytosol] | several | - | ECS88_0932 | -
formate transport via diffusion (cytoplasm to periplasm) | Formate [cytosol] → Formate [periplasm] | several | - | ECS88_0932 | -
glutathione export via ABC system (cytoplasm to periplasm) | ATP [cytosol] + Reduced glutathione [cytosol] + H2O [cytosol] → ADP [cytosol] + Reduced glutathione [periplasm] + H+ [cytosol] + Phosphate [cytosol] | several | - | ECS88_0915 and ECS88_0916 | -
Reduced glutathione via ABC system (periplasm) | ATP [cytosol] + Reduced glutathione [periplasm] + H2O [cytosol] → ADP [cytosol] + Reduced glutathione [cytosol] + H+ [cytosol] + Phosphate [cytosol] | several | - | ECS88_0846 and ECS88_0847 and ECS88_0848 and ECS88_0849 | -
Indole transport via proton symport, reversible (periplasm) | H+ [periplasm] + Indole [periplasm] ⇌ H+ [cytosol] + Indole [cytosol] | several | - | ECS88_3545 | -
Indole transport via proton symport; irreversible (periplasm) | H+ [cytosol] + Indole [cytosol] → H+ [periplasm] + Indole [periplasm] | several | - | ECS88_0460 | -
Lactose transport via proton aniport (periplasm) | H+ [periplasm] + Lactose [cytosol] → H+ [cytosol] + Lactose [periplasm] | several | - | ECS88_2318 or ECS88_1604 | -
Lactose transport via proton symport (periplasm) | H+ [periplasm] + Lactose [periplasm] ⇌ H+ [cytosol] + Lactose [cytosol] | several | - | ECS88_0350 | -
spermidine transport via ABC system (periplasm) | ATP [cytosol] + H2O [cytosol] + Spermidine [periplasm] → ADP [cytosol] + H+ [cytosol] + Phosphate [cytosol] + Spermidine [cytosol] | several | 3.6.3.31 | (ECS88_1140 and ECS88_1139 and ECS88_1138 and ECS88_1137) or (ECS88_1533 and ECS88_1534 and ECS88_1536 and ECS88_1537) | -
spermidine transport out via proton antiport (periplasm) | H+ [periplasm] + Spermidine [cytosol] → H+ [cytosol] + Spermidine [periplasm] | several | - | ECS88_1644 and ECS88_1645 | -
L-threonine transport via ABC system (periplasm) | ATP [cytosol] + H2O [cytosol] + L-Threonine [periplasm] → ADP [cytosol] + H+ [cytosol] + Phosphate [cytosol] + L-Threonine [cytosol] | several | - | ECS88_3851 and ECS88_3852 and ECS88_3854 and ECS88_3857 and ECS88_3853 | -
L-threonine efflux transport via proton antiport (periplasm) | H+ [periplasm] + L-Threonine [cytosol] → H+ [cytosol] + L-Threonine [periplasm] | several | - | ECS88_0831 or ECS88_4251 | -
L-threonine reversible transport via proton symport (periplasm) | H+ [periplasm] + L-Threonine [periplasm] ⇌ H+ [cytosol] + L-Threonine [cytosol] | several | - | ECS88_3509 | -
L-threonine  via sodium symport (periplasm) | Sodium [periplasm] + L-Threonine [periplasm] → Sodium [cytosol] + L-Threonine [cytosol] | several | - | ECS88_3485 | -
D-arabinose transport via proton antiport (periplasm) | D-Arabinose [cytosol] + H+ [periplasm] → D-Arabinose [periplasm] + H+ [cytosol] | several | - | ECS88_1604 | -
D-arabinose transport via proton symport (periplasm) | D-Arabinose [periplasm] + H+ [periplasm] ⇌ D-Arabinose [cytosol] + H+ [cytosol] | several | - | ECS88_3138 | -
D-arabinose transport via ABC system (periplasm) | D-Arabinose [periplasm] + ATP [cytosol] + H2O [cytosol] → ADP [cytosol] + D-Arabinose [cytosol] + H+ [cytosol] + Phosphate [cytosol] | several | - | ECS88_1956 and ECS88_1955 and ECS88_1954 | -